ppGpp biosynthesis in an organism or community that the file does not name
Subsystem of L_lactis_NZ9000 (DriesClose/Validation-PaRMMoSaHN), a genome-scale metabolic model of an organism or community that the file does not name. It holds 16 reactions and 3 genes.

1. ATP:2'-deoxy-5-hydroxymethylcytidine-5'-diphosphate phosphotransferase, EC 2.7.4.6
   ATP + 2'-Deoxy-5-hydroxymethylcytidine-5'-diphosphate <=> ADP + 2'-Deoxy-5-hydroxymethylcytidine-5'-triphosphate  (cytosol)
   Genes: KDHFCO_12245
   KEGG R00139; MetaNetX MNXR106405

2. ATP:UDP phosphotransferase, EC 2.7.4.6
   ATP + UDP <=> ADP + UTP  (cytosol)
   Genes: KDHFCO_12245
   KEGG R00156; MetaNetX MNXR101935

3. ATP:GDP phosphotransferase, EC 2.7.4.6
   ATP + GDP <=> ADP + GTP  (cytosol)
   Genes: KDHFCO_12245
   KEGG R00330; MetaNetX MNXR96119

4. ATP:nucleoside-diphosphate phosphotransferase, EC 2.7.4.6
   ATP + NDP <=> ADP + NTP  (cytosol)
   Genes: KDHFCO_12245
   KEGG R00331; MetaNetX MNXR106478

5. ATP:GTP 3'-diphosphotransferase, EC 2.7.6.5
   ATP + GTP => 2 H+ + AMP + Guanosine 5'-triphosphate,3'-diphosphate  (cytosol)
   Genes: KDHFCO_00600 or KDHFCO_02015
   KEGG R00429; MetaNetX MNXR100457

6. Guanosine 3'-diphosphate 5'-triphosphate 5'-phosphohydrolase, EC 3.6.1.40
   H2O + Guanosine 5'-triphosphate,3'-diphosphate => Phosphate + H+ + Guanosine 3',5'-bis(diphosphate)  (cytosol)
   KEGG R03409; MetaNetX MNXR100099

7. guanosine-3',5'-bis(diphosphate) 3'-diphosphohydrolase, EC 3.1.7.2
   H2O + Guanosine 3',5'-bis(diphosphate) => PPi + GDP  (cytosol)
   Genes: KDHFCO_00600
   KEGG R00336; MetaNetX MNXR103109

8. ATP:CDP phosphotransferase, EC 2.7.4.6
   ATP + CDP <=> ADP + CTP  (cytosol)
   Genes: KDHFCO_12245
   KEGG R00570; MetaNetX MNXR101936

9. ATP:IDP phosphotransferase, EC 2.7.4.6
   ATP + IDP <=> ADP + ITP  (cytosol)
   Genes: KDHFCO_12245
   KEGG R00722; MetaNetX MNXR101941

10. ATP:dADP phosphotransferase, EC 2.7.4.6
   ATP + dADP <=> ADP + dATP  (cytosol)
   Genes: KDHFCO_12245
   KEGG R01137; MetaNetX MNXR101940

11. ATP:dGDP phosphotransferase, EC 2.7.4.6
   ATP + dGDP <=> ADP + dGTP  (cytosol)
   Genes: KDHFCO_12245
   KEGG R01857; MetaNetX MNXR96118

12. ATP:dTDP phosphotransferase, EC 2.7.4.6
   ATP + dTDP <=> ADP + TTP  (cytosol)
   Genes: KDHFCO_12245
   KEGG R02093; MetaNetX MNXR101937

13. ATP:dCDP phosphotransferase, EC 2.7.4.6
   ATP + dCDP <=> ADP + dCTP  (cytosol)
   Genes: KDHFCO_12245
   KEGG R02326; MetaNetX MNXR101939

14. ATP:dUDP phosphotransferase, EC 2.7.4.6
   ATP + dUDP <=> ADP + dUTP  (cytosol)
   Genes: KDHFCO_12245
   KEGG R02331; MetaNetX MNXR101938

15. ATP:dIDP phosphotransferase, EC 2.7.4.6
   ATP + dIDP <=> ADP + dITP  (cytosol)
   Genes: KDHFCO_12245
   KEGG R03530; MetaNetX MNXR101934

16. GDP diphosphokinase, EC 2.7.6.5
   ATP + GDP => 2 H+ + AMP + Guanosine 3',5'-bis(diphosphate)  (cytosol)
   Genes: KDHFCO_00600 or KDHFCO_02015
   MetaNetX MNXR100088